# Peroxisome - Paenibacillus sp. FA6
KEGG pathway pafa04146
Organism: Paenibacillus sp. FA6 (Prokaryotes > Bacteria > Bacilli > Paenibacillus)
The steps and any description are KEGG's general ones. This genome's genes are matched to them by orthology.
Only part of this genome's gene assignments is listed here.
Class: Cellular Processes > Transport and catabolism

Peroxisomes are essential organelles that play a key role in redox signalling and lipid homeostasis. They contribute to many crucial metabolic processes such as fatty acid oxidation, biosynthesis of ether lipids and free radical detoxification. The biogenesis of peroxisomes starts with the early peroxins PEX3, PEX16 and PEX19 and proceeds via several steps. The import of membrane proteins into peroxisomes needs PEX19 for recognition, targeting and insertion via docking at PEX3. Matrix proteins in the cytosol are recognized by peroxisomal targeting signals (PTS) and transported to the docking complex at the peroxisomal membrane. Peroxisomes' deficiencies lead to severe and often fatal inherited peroxisomal disorders (PD). PDs are usually classified in two groups. The first group is disorders of peroxisome biogenesis which include Zellweger syndrome, and the second group is single peroxisomal enzyme deficiencies.

Genes
* icd (ACP8HI_02785): isocitrate dehydrogenase [K00031; EC 1.1.1.42]
* katA (ACP8HI_01495): catalase [K03781; EC 1.11.1.6]
